# Cardiolipin Biosynthesis CL(20:3(11Z,14Z,17Z)/20:4(5Z,8Z,11Z,14Z)/20:3(11Z,14Z,17Z)/18:2(9Z,12Z)) (SMP0336104)

Organism: Mus musculus
Category: Metabolite Pathway / Metabolic

## Summary
Cardiolipin (CL) is an important component of the inner mitochondrial membrane where it constitutes about 20% of the total lipid composition. It is essential for the optimal function of numerous enzymes that are involved in mitochondrial energy metabolism (Wikipedia). Cardiolipin biosynthesis occurs mainly in the mitochondria, but there also exists an alternative synthesis route for CDP-diacylglycerol that takes place in the endoplasmic reticulum. This second route may supplement this pathway. All membrane-localized enzymes are coloured dark green in the image. First, dihydroxyacetone phosphate (or glycerone phosphate) from glycolysis is used by the cytosolic enzyme glycerol-3-phosphate dehydrogenase [NAD(+)] to synthesize sn-glycerol 3-phosphate. Second, the mitochondrial outer membrane enzyme glycerol-3-phosphate acyltransferase esterifies an acyl-group to the sn-1 position of sn-glycerol 3-phosphate to form 1-acyl-sn-glycerol 3-phosphate (lysophosphatidic acid or LPA). Third, the enzyme 1-acyl-sn-glycerol-3-phosphate acyltransferase converts LPA into phosphatidic acid (PA or 1,2-diacyl-sn-glycerol 3-phosphate) by esterifying an acyl-group to the sn-2 position of the glycerol backbone. PA is then transferred to the inner mitochondrial membrane to continue cardiolipin synthesis. Fourth, magnesium-dependent phosphatidate cytidylyltransferase catalyzes the conversion of PA into CDP-diacylglycerol. Fifth, CDP-diacylglycerol--glycerol-3-phosphate 3-phosphatidyltransferase synthesizes phosphatidylglycerophosphate (PGP). Sixth, phosphatidylglycerophosphatase and protein-tyrosine phosphatase dephosphorylates PGP to form phosphatidylglycerol (PG). Last, cardiolipin synthase catalyzes the synthesis of cardiolipin by transferring a phosphatidyl group from a second CDP-diacylglycerol to PG. It requires a divalent metal cation cofactor.

## References
PMID 3027100, PMID 3755721, PMID 3015943, PMID 1721057, PMID 16682971, PMID 16141072